A KEGG organism pathway
Organism: Radiobacillus deserti (Prokaryotes > Bacteria > Bacilli > Radiobacillus)
The steps and any description are KEGG's general ones. This genome's genes are matched to them by orthology.

[Reaction sequence 1]
(1) ADP => dADP. dADP + Thioredoxin disulfide + H2O <=> Thioredoxin + ADP (R02017, EC 1.17.4.1). Catalysed by ribonucleoside-diphosphate reductase alpha chain: FN924_02785, FN924_10500; ribonucleoside-diphosphate reductase beta chain: FN924_02790.
(2) dADP <=> dATP. ATP + dADP <=> ADP + dATP (R01137, EC 2.7.4.6). Catalysed by nucleoside-diphosphate kinase: FN924_09860.
(3) New starting compound: GDP => dGDP. dGDP + Thioredoxin disulfide + H2O <=> GDP + Thioredoxin (R02019, EC 1.17.4.1). Catalysed by ribonucleoside-diphosphate reductase alpha chain: FN924_02785, FN924_10500; ribonucleoside-diphosphate reductase beta chain: FN924_02790.
(4) dGDP <=> dGTP. ATP + dGDP <=> ADP + dGTP (R01857, EC 2.7.4.6). Catalysed by nucleoside-diphosphate kinase: FN924_09860.
(5) New starting compound: CDP => dCDP. dCDP + Thioredoxin disulfide + H2O <=> Thioredoxin + CDP (R02024, EC 1.17.4.1). Catalysed by ribonucleoside-diphosphate reductase alpha chain: FN924_02785, FN924_10500; ribonucleoside-diphosphate reductase beta chain: FN924_02790.
(6) dCDP <=> dCTP. ATP + dCDP <=> ADP + dCTP (R02326, EC 2.7.4.6). Catalysed by nucleoside-diphosphate kinase: FN924_09860.
(7) New starting compound: UDP <=> dUDP. dUDP + Thioredoxin disulfide + H2O <=> Thioredoxin + UDP (R02018, EC 1.17.4.1). Catalysed by ribonucleoside-diphosphate reductase alpha chain: FN924_02785, FN924_10500; ribonucleoside-diphosphate reductase beta chain: FN924_02790.
(8) dUDP <=> dUTP. ATP + dUDP <=> ADP + dUTP (R02331, EC 2.7.4.6). Catalysed by nucleoside-diphosphate kinase: FN924_09860.

[Reaction sequence 2]
(1) IMP => Xanthosine 5'-phosphate. IMP + NAD+ + H2O <=> Xanthosine 5'-phosphate + NADH + H+ (R01130, EC 1.1.1.205). Catalysed by IMP dehydrogenase: guaB (FN924_00050).
(2) Xanthosine 5'-phosphate => GMP. ATP + Xanthosine 5'-phosphate + Ammonia <=> AMP + Diphosphate + GMP (R01230, EC 6.3.5.2). Catalysed by GMP synthase (glutamine-hydrolysing): guaA (FN924_02855). Alternatively: ATP + Xanthosine 5'-phosphate + L-Glutamine + H2O <=> AMP + Diphosphate + GMP + L-Glutamate (R01231, EC 6.3.5.2). Catalysed by GMP synthase (glutamine-hydrolysing): guaA.
(3) GMP <=> GDP. ATP + GMP <=> ADP + GDP (R00332, EC 2.7.4.8). Catalysed by guanylate kinase: FN924_08065.
(4) GDP <=> GTP. ATP + GDP <=> ADP + GTP (R00330, EC 2.7.4.6). Catalysed by nucleoside-diphosphate kinase: FN924_09860.

[Reaction sequence 3]
(1) UMP <=> UDP. ATP + UMP <=> ADP + UDP (R00158, EC 2.7.4.22). Catalysed by uridylate kinase: FN924_08485, pyrH (FN924_15320).
(2) UDP <=> UTP. ATP + UDP <=> ADP + UTP (R00156, EC 2.7.4.6). Catalysed by nucleoside-diphosphate kinase: FN924_09860.
(3) UTP => CTP. ATP + UTP + Ammonia <=> ADP + Orthophosphate + CTP (R00571, EC 6.3.4.2). Catalysed by CTP synthase: FN924_16800. Alternatively: ATP + UTP + L-Glutamine + H2O <=> ADP + Orthophosphate + CTP + L-Glutamate (R00573, EC 6.3.4.2). Catalysed by CTP synthase: FN924_16800.
(4) CTP <=> CDP. ATP + CDP <=> ADP + CTP (R00570, EC 2.7.4.6). Catalysed by nucleoside-diphosphate kinase: FN924_09860.

[Reaction sequence 4 (genes listed for only part of it)]
(1) UDP <=> dUDP. Reaction R02018 (FN924_02785, FN924_10500, FN924_02790), as in step 7 of reaction sequence 1.
(2) dUDP <=> dUTP. Reaction R02331 (FN924_09860), as in step 8 of reaction sequence 1.
(3) dUTP => dUMP. Reaction R02100. No gene is listed for this step.
(4) dUMP => dTMP. dUMP + 5,10-Methylenetetrahydrofolate <=> Dihydrofolate + dTMP (R02101, EC 2.1.1.45). Catalysed by thymidylate synthase: FN924_09570.
(5) dTMP => dTDP. ATP + dTMP <=> ADP + dTDP (R02094, EC 2.7.4.9). Catalysed by dTMP kinase: FN924_00235.
(6) dTDP <=> dTTP. ATP + dTDP <=> ADP + dTTP (R02093, EC 2.7.4.6). Catalysed by nucleoside-diphosphate kinase: FN924_09860.

[Reaction sequence 5 (genes listed for only part of it)]
(1) AMP => IMP. Reaction R00181. No gene is listed for this step.
(2) IMP => Inosine. IMP + H2O <=> Inosine + Orthophosphate (R01126, EC 3.1.3.5). Catalysed by 5'-nucleotidase: FN924_03325, FN924_12845; 5'/3'-nucleotidase: surE (FN924_03920).
(3) From the substrate of step 1: AMP => Adenosine. AMP + H2O <=> Adenosine + Orthophosphate (R00183, EC 3.1.3.5). Catalysed by 5'-nucleotidase: FN924_03325, FN924_12845; 5'/3'-nucleotidase: surE.
(4) Adenosine => Inosine. Adenosine + H2O <=> Inosine + Ammonia (R01560, EC 3.5.4.4). Catalysed by purine-nucleoside/S-methyl-5'-thioadenosine phosphorylase / adenosine deaminase: pgeF (FN924_07935).
(5) Inosine <=> Hypoxanthine. Inosine + Orthophosphate <=> Hypoxanthine + alpha-D-Ribose 1-phosphate (R01863, EC 2.4.2.1). Catalysed by purine-nucleoside phosphorylase: deoD (FN924_12655); purine-nucleoside/S-methyl-5'-thioadenosine phosphorylase / adenosine deaminase: pgeF.
(6) Hypoxanthine => Xanthine. Reaction R01768 or R01769. No gene is listed for this step.
(7) Xanthine => Urate. Reaction R02103 or R02107. No gene is listed for this step.

[Reaction sequence 6 (genes listed for only part of it)]
(1) IMP => N6-(1,2-Dicarboxyethyl)-AMP. Reaction R01135. No gene is listed for this step.
(2) N6-(1,2-Dicarboxyethyl)-AMP => AMP. N6-(1,2-Dicarboxyethyl)-AMP <=> Fumarate + AMP (R01083, EC 4.3.2.2). Catalysed by adenylosuccinate lyase: purB (FN924_02890).
(3) AMP <=> ADP. ATP + AMP <=> 2 ADP (R00127, EC 2.7.4.3). Catalysed by adenylate kinase: FN924_00865.
(4) ADP <=> ATP. ATP + NDP <=> ADP + Nucleoside triphosphate (R00331, EC 2.7.4.6). Catalysed by nucleoside-diphosphate kinase: FN924_09860.

[Reaction sequence 7 (genes listed for only part of it)]
(1) GMP => Guanosine. GMP + H2O <=> Guanosine + Orthophosphate (R01227, EC 3.1.3.5). Catalysed by 5'-nucleotidase: FN924_03325, FN924_12845; 5'/3'-nucleotidase: surE.
(2) Guanosine <=> Guanine. Guanosine + Orthophosphate <=> Guanine + alpha-D-Ribose 1-phosphate (R02147, EC 2.4.2.1). Catalysed by purine-nucleoside phosphorylase: deoD; purine-nucleoside/S-methyl-5'-thioadenosine phosphorylase / adenosine deaminase: pgeF.
(3) Guanine => Xanthine. Reaction R01676. No gene is listed for this step.
(4) Xanthine => Urate. Reaction R02103 or R02107. No gene is listed for this step.

[Further reactions]
Adenine <=> AMP. AMP + Diphosphate <=> Adenine + 5-Phospho-alpha-D-ribose 1-diphosphate (R00190, EC 2.4.2.7). Catalysed by adenine phosphoribosyltransferase: FN924_11265.
Adenine => Hypoxanthine. Adenine + H2O <=> Hypoxanthine + Ammonia (R01244, EC 3.5.4.2). Catalysed by adenine deaminase: FN924_02945.
Hypoxanthine => IMP. IMP + Diphosphate <=> Hypoxanthine + 5-Phospho-alpha-D-ribose 1-diphosphate (R01132, EC 2.4.2.8). Catalysed by hypoxanthine phosphoribosyltransferase: hpt (FN924_00470).
GMP => IMP. IMP + Ammonia + NADP+ <=> GMP + NADPH + H+ (R01134, EC 1.7.1.7). Catalysed by GMP reductase: guaC (FN924_13310).
Deoxyguanosine => dGMP. ATP + Deoxyguanosine <=> ADP + dGMP (R01967, EC 2.7.1.113). Catalysed by deoxyguanosine kinase: FN924_00100.
dGMP => Deoxyguanosine. dGMP + H2O <=> Deoxyguanosine + Orthophosphate (R01968, EC 3.1.3.5). Catalysed by 5'-nucleotidase: FN924_03325, FN924_12845; 5'/3'-nucleotidase: surE.
Deoxyguanosine <=> Guanine. Deoxyguanosine + Orthophosphate <=> Guanine + 2-Deoxy-D-ribose 1-phosphate (R01969, EC 2.4.2.1). Catalysed by purine-nucleoside phosphorylase: deoD.
Guanine => GMP. GMP + Diphosphate <=> Guanine + 5-Phospho-alpha-D-ribose 1-diphosphate (R01229, EC 2.4.2.8). Catalysed by hypoxanthine phosphoribosyltransferase: hpt.
dGMP <=> dGDP. ATP + dGMP <=> ADP + dGDP (R02090, EC 2.7.4.8). Catalysed by guanylate kinase: FN924_08065.
Uracil => UMP. UMP + Diphosphate <=> Uracil + 5-Phospho-alpha-D-ribose 1-diphosphate (R00966, EC 2.4.2.9). Catalysed by uracil phosphoribosyltransferase: FN924_16700; pyrimidine operon attenuation protein / uracil phosphoribosyltransferase: pyrR (FN924_07980).
UMP => Uridine. UMP + H2O <=> Uridine + Orthophosphate (R00963, EC 3.1.3.5). Catalysed by 5'-nucleotidase: FN924_03325, FN924_12845; 5'/3'-nucleotidase: surE.
Uridine => UMP. ATP + Uridine <=> ADP + UMP (R00964, EC 2.7.1.48). Catalysed by uridine kinase: FN924_11140, FN924_16985.
Uridine => UMP. GTP + Uridine <=> GDP + UMP (R00968, EC 2.7.1.48). Catalysed by uridine kinase: FN924_11140, FN924_16985.
Uridine <=> Uracil. Uridine + Orthophosphate <=> Uracil + alpha-D-Ribose 1-phosphate (R01876, EC 2.4.2.2). Catalysed by pyrimidine-nucleoside phosphorylase: FN924_10185.
CMP => Cytidine. CMP + H2O <=> Cytidine + Orthophosphate (R00511, EC 3.1.3.5). Catalysed by 5'-nucleotidase: FN924_03325, FN924_12845; 5'/3'-nucleotidase: surE.
Cytidine => CMP. ATP + Cytidine <=> ADP + CMP (R00513, EC 2.7.1.48). Catalysed by uridine kinase: FN924_11140, FN924_16985.
CMP <=> CDP. ATP + CMP <=> ADP + CDP (R00512, EC 2.7.4.25). Catalysed by CMP/dCMP kinase: FN924_09940.
Cytidine => CMP. GTP + Cytidine <=> GDP + CMP (R00517, EC 2.7.1.48). Catalysed by uridine kinase: FN924_11140, FN924_16985.
Cytidine => Uridine. Cytidine + H2O <=> Uridine + Ammonia (R01878, EC 3.5.4.5). Catalysed by cytidine deaminase: FN924_09655, FN924_16025.
Cytidine <=> Cytosine. Cytidine + Orthophosphate <=> Cytosine + alpha-D-Ribose 1-phosphate (R02296, EC 2.4.2.2). Catalysed by pyrimidine-nucleoside phosphorylase: FN924_10185.
dCMP => dUMP. dCMP + H2O <=> dUMP + Ammonia (R01663, EC 3.5.4.12). Catalysed by dCMP deaminase: FN924_11015.
dUMP => dUDP. ATP + dUMP <=> ADP + dUDP (R02098, EC 2.7.4.9). Catalysed by dTMP kinase: FN924_00235.
dUMP => Deoxyuridine. dUMP + H2O <=> Deoxyuridine + Orthophosphate (R02102, EC 3.1.3.5). Catalysed by 5'-nucleotidase: FN924_03325, FN924_12845; 5'/3'-nucleotidase: surE.
Deoxyuridine => dUMP. ATP + Deoxyuridine <=> ADP + dUMP (R02099, EC 2.7.1.21). Catalysed by thymidine kinase: FN924_16760.
dCMP => Deoxycytidine. dCMP + H2O <=> Deoxycytidine + Orthophosphate (R01664, EC 3.1.3.5). Catalysed by 5'-nucleotidase: FN924_03325, FN924_12845; 5'/3'-nucleotidase: surE.
Deoxycytidine => dCMP. ATP + Deoxycytidine <=> ADP + dCMP (R01666, EC 2.7.1.74). Catalysed by deoxyadenosine/deoxycytidine kinase: FN924_00095.
dCMP <=> dCDP. ATP + dCMP <=> ADP + dCDP (R01665, EC 2.7.4.25). Catalysed by CMP/dCMP kinase: FN924_09940.
Deoxycytidine => Deoxyuridine. Deoxycytidine + H2O <=> Deoxyuridine + Ammonia (R02485, EC 3.5.4.5). Catalysed by cytidine deaminase: FN924_09655, FN924_16025.
dTMP => Thymidine. dTMP + H2O <=> Thymidine + Orthophosphate (R01569, EC 3.1.3.5). Catalysed by 5'-nucleotidase: FN924_03325, FN924_12845; 5'/3'-nucleotidase: surE.
Thymidine => dTMP. ATP + Thymidine <=> ADP + dTMP (R01567, EC 2.7.1.21). Catalysed by thymidine kinase: FN924_16760.
Thymidine <=> Thymine. Thymidine + Orthophosphate <=> Thymine + 2-Deoxy-D-ribose 1-phosphate (R01570, EC 2.4.2.2). Catalysed by pyrimidine-nucleoside phosphorylase: FN924_10185.
dTTP => dTMP. dTTP + H2O <=> dTMP + Diphosphate (R11323, EC 3.6.1.-). Catalysed by nucleoside triphosphate pyrophosphatase: FN924_11450.
Adenosine <=> Adenine. Adenosine + Orthophosphate <=> Adenine + alpha-D-Ribose 1-phosphate (R01561, EC 2.4.2.1). Catalysed by purine-nucleoside phosphorylase: deoD; purine-nucleoside/S-methyl-5'-thioadenosine phosphorylase / adenosine deaminase: pgeF.
Xanthine => Xanthosine 5'-phosphate. Xanthosine 5'-phosphate + Diphosphate <=> Xanthine + 5-Phospho-alpha-D-ribose 1-diphosphate (R02142, EC 2.4.2.8). Catalysed by hypoxanthine phosphoribosyltransferase: hpt.
Xanthosine 5'-phosphate => Xanthosine. Xanthosine 5'-phosphate + H2O <=> Xanthosine + Orthophosphate (R02719, EC 3.1.3.5). Catalysed by 5'-nucleotidase: FN924_03325, FN924_12845; 5'/3'-nucleotidase: surE.
Xanthosine <=> Xanthine. Xanthosine + Orthophosphate <=> Xanthine + alpha-D-Ribose 1-phosphate (R02297, EC 2.4.2.1). Catalysed by purine-nucleoside phosphorylase: deoD.
UTP => UMP. UTP + H2O <=> UMP + Diphosphate (R00662, EC 3.6.1.-). Catalysed by nucleoside triphosphate pyrophosphatase: FN924_11450.
CTP => CMP. CTP + H2O <=> CMP + Diphosphate (R00515, EC 3.6.1.-). Catalysed by nucleoside triphosphate pyrophosphatase: FN924_11450.
XTP => Xanthosine 5'-phosphate. XTP + H2O <=> Xanthosine 5'-phosphate + Diphosphate (R02720, EC 3.6.1.66). Catalysed by XTP/dITP diphosphohydrolase: FN924_11640.
dIDP <=> dITP. ATP + dIDP <=> ADP + dITP (R03530, EC 2.7.4.6). Catalysed by nucleoside-diphosphate kinase: FN924_09860.
dITP => 2'-Deoxyinosine 5'-phosphate. dITP + H2O <=> 2'-Deoxyinosine 5'-phosphate + Diphosphate (R03531, EC 3.6.1.66). Catalysed by XTP/dITP diphosphohydrolase: FN924_11640.
2'-Deoxyinosine 5'-phosphate => Deoxyinosine. 2'-Deoxyinosine 5'-phosphate + H2O <=> Deoxyinosine + Orthophosphate (R12958, EC 3.1.3.5). Catalysed by 5'-nucleotidase: FN924_03325, FN924_12845; 5'/3'-nucleotidase: surE.
Deoxyinosine <=> Hypoxanthine. Deoxyinosine + Orthophosphate <=> Hypoxanthine + 2-Deoxy-D-ribose 1-phosphate (R02748, EC 2.4.2.1). Catalysed by purine-nucleoside phosphorylase: deoD.
XTP => XDP. XTP + H2O <=> XDP + Orthophosphate (R12589, EC 3.6.1.73). Catalysed by inosine/xanthosine triphosphatase: FN924_12350.
ITP => IDP. ITP + H2O <=> IDP + Orthophosphate (R00719, EC 3.6.1.73). Catalysed by inosine/xanthosine triphosphatase: FN924_12350.
IDP <=> ITP. ATP + IDP <=> ADP + ITP (R00722, EC 2.7.4.6). Catalysed by nucleoside-diphosphate kinase: FN924_09860.
dAMP <=> dADP. ATP + dAMP <=> ADP + dADP (R01547, EC 2.7.4.3). Catalysed by adenylate kinase: FN924_00865.
dAMP => Deoxyadenosine. dAMP + H2O <=> Deoxyadenosine + Orthophosphate (R02088, EC 3.1.3.5). Catalysed by 5'-nucleotidase: FN924_03325, FN924_12845; 5'/3'-nucleotidase: surE.
Deoxyadenosine => dAMP. ATP + Deoxyadenosine <=> ADP + dAMP (R02089, EC 2.7.1.76). Catalysed by deoxyadenosine/deoxycytidine kinase: FN924_00095.
Deoxyadenosine <=> Adenine. Deoxyadenosine + Orthophosphate <=> Adenine + 2-Deoxy-D-ribose 1-phosphate (R02557, EC 2.4.2.1). Catalysed by purine-nucleoside phosphorylase: deoD.

The pathway described above: Nucleotide metabolism - Radiobacillus deserti
KEGG pathway aqt01232
Class: Pathway map

[Modules complete in this genome]
Guanine ribonucleotide biosynthesis, IMP => GDP,GTP (M00050)
Pyrimidine ribonucleotide biosynthesis, UMP => UDP/UTP,CDP/CTP (M00052)
Deoxyribonucleotide biosynthesis, ADP/GDP/CDP/UDP => dATP/dGTP/dCTP/dUTP (M00053)
